Nucleotide interconversion in Bifidobacterium longum longum BBMN68
Subsystem of AGORA2 Bifidobacterium longum longum BBMN68, a genome-scale metabolic model of Bifidobacterium longum longum BBMN68, version 2.01. It holds 47 reactions and 27 genes.

reaction | equation | compartment | EC | gene rule | PMID
23PDE2: 2,3-Cyclic UMP 3-nucleotidohydrolase | 2,3-cyclic UMP(1-) + H2O -> 3-UMP(2-) + H+ | cytosol | 3.1.4.16 | 890402.8.peg.68 or 890402.8.peg.67 | -
23PDE4: 2,3-Cyclic CMP 3-nucleotidohydrolase | 2,3-Cyclic CMP + H2O -> 3-cmp + H+ | cytosol | 3.1.4.16 | 890402.8.peg.68 or 890402.8.peg.67 | -
23PDE7: 2,3-Cyclic AMP 3-nucleotidohydrolase | 2,3-Cyclic AMP + H2O -> 3-AMP(2-) + H+ | cytosol | 3.1.4.16 | 890402.8.peg.68 or 890402.8.peg.67 | -
23PDE9: 2,3-Cyclic GMP 3-nucleotidohydrolase | 2,3-Cyclic GMP + H2O -> 3-GMP + H+ | cytosol | 3.1.4.16 | 890402.8.peg.68 or 890402.8.peg.67 | -
ADK1: Adenylate Kinase | AMP + ATP <-> 2 ADP | cytosol | 2.7.4.3 | 890402.3.1693_17.peg | -
ADK10: adenylate kinase (dTTP) | AMP + dTTP <-> ADP + dTDP | cytosol | - | 890402.3.1693_17.peg | -
ADK2: adenylate kinase (Inorganic triphosphate) | AMP + triphosphate(5-) <-> ADP + Diphosphate | cytosol | 2.7.4.3 | 890402.8.peg.1691 | -
ADK3: Adentylate Kinase (GTP) | AMP + GTP <-> ADP + GDP | cytosol | 2.7.4.10, 2.7.4.4 | 890402.3.1693_17.peg | -
ADNCYC: Adenylate Cyclase | ATP -> 3,5-cyclic AMP(1-) + Diphosphate | cytosol | 4.6.1.1 | 890402.8.peg.1357 | -
ADPRDP: ADPribose Diphosphatase | ADPribose + H2O -> AMP + 2 H+ + alpha-D-Ribose 5-phosphate | cytosol | 3.6.1.13 | 890402.8.peg.761 | -
ADSS: Adenylosuccinate Synthase | L-aspartate + GTP + IMP -> N6-(1,2-Dicarboxyethyl)-AMP + GDP + 2 H+ + phosphate | cytosol | 6.3.4.4 | 890402.3.1318.peg | -
BPNT: 3, 5-Bisphosphate Nucleotidase | H2O + adenosine 3,5-bismonophosphate(4-) -> AMP + phosphate | cytosol | 3.1.3.7, 3.1.3.97 | - | -
CMPN: CMP nucleosidase | CMP + H2O -> cytosine + alpha-D-Ribose 5-phosphate | cytosol | 3.2.2.10 | - | -
CTPS1: CTP Synthase (NH3) | ATP + Ammonium + UTP -> ADP + CTP + 2 H+ + phosphate | cytosol | 6.3.4.2 | 890402.8.peg.631 | -
ADK5: adenylate kinase (CTP) | AMP + CTP <-> ADP + CDP | cytosol | - | 890402.3.1693_17.peg | -
RNDR3: Ribonucleoside-Diphosphate Reductase (CDP) | CDP + Reduced thioredoxin -> dCDP + H2O + Oxidized thioredoxin | cytosol | 1.17.4.1 | 890402.8.peg.1444 and 890402.8.peg.1443 and 890402.8.peg.1445 | -
ADK8: adenylate kinase (dCTP) | AMP + dCTP <-> ADP + dCDP | cytosol | - | 890402.3.1693_17.peg | -
RNTR3: ribonucleoside-triphosphate reductase (CTP) | CTP + Reduced thioredoxin -> dCTP + H2O + Oxidized thioredoxin | cytosol | 1.17.4.2 | 890402.8.peg.1844 | -
DGK1: Deoxyguanylate Kinase (dGMP:ATP) | ATP + dGMP <-> ADP + dGDP | cytosol | 2.7.4.12, 2.7.4.13, 2.7.4.8 | 890402.8.peg.120 | -
ADK9: adenylate kinase (dGTP) | AMP + dGTP <-> ADP + dGDP | cytosol | - | 890402.3.1693_17.peg | -
IMPD: IMP Dehydrogenase | H2O + IMP + NAD+ -> H+ + NADH + Xanthosine 5-phosphate | cytosol | 1.1.1.205 | 890402.3.1096_19.peg or 890402.3.728_19.peg | -
GMPS2: GMP Synthase | ATP + L-glutamine + H2O + Xanthosine 5-phosphate -> AMP + L-glutamate + GMP + 2 H+ + Diphosphate | cytosol | 6.3.5.2 | 890402.3.1815_17.peg or 890402.3.381_18.peg | -
GK1: Guanylate Kinase (GMP:ATP) | ATP + GMP <-> ADP + GDP | cytosol | 2.7.4.8 | 890402.8.peg.120 | -
GK2: guanylate kinase (GMPdATP) | dATP + GMP <-> dADP + GDP | cytosol | 2.7.4.8 | 890402.8.peg.120 | -
ADK7: adenylate kinase (dATP) | AMP + dATP <-> ADP + dADP | cytosol | - | 890402.3.1693_17.peg | -
r0345: ATP:AMP Phosphotransferase Ec:2.7.4.11 | ATP + dAMP(2-) <-> ADP + dADP | cytosol | 2.7.4.11 | 890402.8.peg.1691 | -
NTD9: 5-Nucleotidase (GMP) | GMP + H2O -> Guanosine + phosphate | cytosol | 3.1.3.5 | 890402.8.peg.56 or 890402.8.peg.68 or 890402.8.peg.67 | -
GNNUC: Guanosine ribohydrolase | Guanosine + H2O -> Guanine + D-ribose | cytosol | 3.2.2.1 | 890402.8.peg.1105 or 890402.8.peg.152 or 890402.8.peg.1865 | -
NTD10: 5-Nucleotidase (XMP) | H2O + Xanthosine 5-phosphate -> phosphate + xanthosine | cytosol | 3.1.3.5 | 890402.8.peg.56 or 890402.8.peg.68 or 890402.8.peg.67 | -
XTSNH: Xanthosine hydrolase | H2O + xanthosine -> D-ribose + Xanthine | cytosol | 3.2.2.8 | 890402.8.peg.1105 or 890402.8.peg.152 or 890402.8.peg.1865 | -
INSH: Inosine hydrolase | H2O + Inosine -> Hypoxanthine + D-ribose | cytosol | 3.2.2.8 | 890402.8.peg.1105 or 890402.8.peg.152 or 890402.8.peg.1865 | -
NTD6: 5-Nucleotidase (dAMP) | dAMP(2-) + H2O -> 2-deoxyadenosine + phosphate | cytosol | 3.1.3.5, 3.1.3.89 | 890402.8.peg.56 or 890402.8.peg.68 or 890402.8.peg.67 | -
NTD7: 5-Nucleotidase (AMP) | AMP + H2O -> Adenosine + phosphate | cytosol | 3.1.3.5 | 890402.8.peg.56 or 890402.8.peg.68 or 890402.8.peg.67 | -
NTD8: 5-Nucleotidase (dGMP) | dGMP + H2O -> Deoxyguanosine + phosphate | cytosol | 3.1.3.5, 3.1.3.89 | 890402.8.peg.56 or 890402.8.peg.68 or 890402.8.peg.67 | -
RNDR1: Ribonucleoside-Diphosphate Reductase (ADP) | ADP + Reduced thioredoxin -> dADP + H2O + Oxidized thioredoxin | cytosol | 1.17.4.1 | 890402.8.peg.1444 and 890402.8.peg.1443 and 890402.8.peg.1445 | -
RNDR2: Ribonucleoside-Diphosphate Reductase (GDP) | GDP + Reduced thioredoxin -> dGDP + H2O + Oxidized thioredoxin | cytosol | 1.17.4.1 | 890402.8.peg.1444 and 890402.8.peg.1443 and 890402.8.peg.1445 | -
RNDR4: Ribonucleoside-Diphosphate Reductase (UDP) | Reduced thioredoxin + UDP -> dUDP + H2O + Oxidized thioredoxin | cytosol | 1.17.4.1 | 890402.8.peg.1444 and 890402.8.peg.1443 and 890402.8.peg.1445 | -
ADK11: adenylate kinase (dUTP) | AMP + dUTP <-> ADP + dUDP | cytosol | - | 890402.3.1693_17.peg | -
URIDK3: ATP:dUMP Phosphotransferase | ATP + dUMP <-> ADP + dUDP | cytosol | 3.2.1.18 | 890402.8.peg.385 | -
RNTR1: ribonucleoside-triphosphate reductase (ATP) | ATP + Reduced thioredoxin -> dATP + H2O + Oxidized thioredoxin | cytosol | 1.17.4.2 | 890402.8.peg.1844 | -
RNTR2: ribonucleoside-triphosphate reductase (GTP) | GTP + Reduced thioredoxin -> dGTP + H2O + Oxidized thioredoxin | cytosol | 1.17.4.2 | 890402.8.peg.1844 | -
RNTR4: ribonucleoside-triphosphate reductase (UTP) | Reduced thioredoxin + UTP -> dUTP + H2O + Oxidized thioredoxin | cytosol | 1.17.4.2 | 890402.8.peg.1844 | -
SADT: Sulfate Adenylyltransferase | ATP + H+ + sulfate -> 5-adenylyl sulfate(2-) + Diphosphate | cytosol | 2.7.7.4 | 890402.3.826_11.peg or 890402.3.827_11.peg or 890402.3.829_4.peg | -
TMDS: Thymidylate Synthase | dUMP + 5,10-Methylenetetrahydrofolate -> 7,8-Dihydrofolate + dTMP | cytosol | 2.1.1.45 | 890402.3.1756_20.peg | -
DTMPK: DTMP Kinase | ATP + dTMP -> ADP + dTDP | cytosol | 2.7.4.12, 2.7.4.13, 2.7.4.9 | 890402.8.peg.1255 | -
UMPK: UMP Kinase | ATP + UMP <-> ADP + UDP | cytosol | 2.7.4.14, 2.7.4.22, 2.7.4.4 | 890402.8.peg.385 | -
UTPATPT: Uridine triphosphate:AMP phosphotransferase | AMP + UTP <-> ADP + UDP | cytosol | 2.7.4.10 | 890402.3.1693_17.peg | -